AGORA2 Enterococcus faecalis T3: Glycerophospholipid metabolism (part 1 of 2)
Organism: Enterococcus faecalis T3
178 reactions and 59 genes.

1. 2-Acetyl-1-alkyl-sn-glycerol acetylhydrolase (AAGAH)
   1-Alkyl-2-acetyl-sn-glycerol + Water ⇌ 1-Alkyl-sn-glycerol + Acetate + proton  (cytosol)
   Genes: WP_002361919.1

2. 14-methyl-hexa-decanoyl-ACP[acyl-carrier-protein] transferase (AIHPDCOATA), EC 2.3.1.180
   14-methyl-hexa-decanoyl-ACP + Coenzyme A ⇌ acyl carrier protein + fa12coa,Anteiso-C17:0 CoA Anteisoheptadecanoyl-CoA  (cytosol)
   Genes: WP_002362372.1 or EFCG_RS18500
   MetaNetX MNXR53361

3. 2-methylbutanoyl-CoA[acyl-carrier-protein] transferase (2MBCOATA), EC 2.3.1.180
   2-methylbutanoyl-CoA(4-) + acyl carrier protein ⇌ 2-methylbutanoyl-ACP,2-methylbutyryl-ACP + Coenzyme A  (cytosol)
   Genes: EFCG_RS18500 or WP_002362372.1
   MetaNetX MNXR53357

4. 12-methyl-tetra-decanoyl-ACP[acyl-carrier-protein] transferase (AIPDCOATA), EC 2.3.1.180
   12-methyl-tetra-decanoyl-ACP + Coenzyme A ⇌ acyl carrier protein + fa4coa,Anteiso-C15:0 CoA Anteisopentadecanoyl-CoA  (cytosol)
   Genes: EFCG_RS18500 or WP_002362372.1
   MetaNetX MNXR53360

5. 2-methylpropionyl-CoA[acyl-carrier-protein] transferase (IBCOATA), EC 2.3.1.180
   acyl carrier protein + isobutyryl-CoA(4-) ⇌ 2-methylpropionyl-ACP,isobutyryl-ACP + Coenzyme A  (cytosol)
   Genes: EFCG_RS18500 or WP_002362372.1
   MetaNetX MNXR53359

6. 14-methyl-pentadecanoyl-ACP[acyl-carrier-protein] transferase (IHDCOATA), EC 2.3.1.180
   14-methyl-pentadecanoyl-ACP + Coenzyme A ⇌ acyl carrier protein + fa6coa,Iso-C16:0 CoA Isohexadecanoyl-CoA  (cytosol)
   Genes: EFCG_RS18500 or WP_002362372.1
   MetaNetX MNXR53365

7. 15-methyl-hexa-decanoyl-ACP[acyl-carrier-protein] transferase (IHPDCOATA), EC 2.3.1.180
   15-methyl-hexa-decanoyl-ACP + Coenzyme A ⇌ acyl carrier protein + fa11coa, Iso-C17:0 CoA Isoheptadecanoyl-CoA  (cytosol)
   Genes: WP_002362372.1 or EFCG_RS18500
   MetaNetX MNXR53363

8. 13-methyl-tetra-decanoyl-ACP[acyl-carrier-protein] transferase (IPDCOATA), EC 2.3.1.180
   13-methyl-tetra-decanoyl-ACP + Coenzyme A ⇌ acyl carrier protein + fa3coa,Iso-C15:0 CoA Isopentadecanoyl-CoA  (cytosol)
   Genes: EFCG_RS18500 or WP_002362372.1
   MetaNetX MNXR53362

9. 12-methyl-tridecanoyl-ACP[acyl-carrier-protein] transferase (ITDCOATA), EC 2.3.1.180
   12-methyl-tridecanoyl-ACP + Coenzyme A ⇌ acyl carrier protein + fa1coa,Iso-C14:0 CoA Isotetradecanoyl-CoA  (cytosol)
   Genes: WP_002362372.1 or EFCG_RS18500
   MetaNetX MNXR53364

10. 3-methylbutanoyl-CoA[acyl-carrier-protein] transferase (IVCOATA), EC 2.3.1.180
   acyl carrier protein + Isovaleryl-CoA ⇌ 3-methylbutanoyl-ACP,isovaleryl-ACP + Coenzyme A  (cytosol)
   Genes: WP_002362372.1 or EFCG_RS18500
   MetaNetX MNXR53358

11. hexadecanoyl-ACP[acyl-carrier-protein] transferase (PMTCOATA), EC 2.3.1.180
   Coenzyme A + Palmitoyl-ACP (n-C16:0ACP) ⇌ acyl carrier protein + Palmitoyl-CoA (n-C16:0CoA)  (cytosol)
   Genes: EFCG_RS18500 or WP_002362372.1
   MetaNetX MNXR78083

12. stearyl-ACP[acyl-carrier-protein] transferase (STCOATA), EC 2.3.1.180
   Coenzyme A + Octadecanoyl-ACP (n-C18:0ACP) ⇌ acyl carrier protein + Stearoyl-CoA (n-C18:0CoA)  (cytosol)
   Genes: EFCG_RS18500 or WP_002362372.1
   MetaNetX MNXR53368

13. tetradecanoyl-ACP[acyl-carrier-protein] transferase (TDCOATA), EC 2.3.1.180
   Coenzyme A + Myristoyl-ACP (n-C14:0ACP) ⇌ acyl carrier protein + Tetradecanoyl-CoA (n-C14:0CoA)  (cytosol)
   Genes: EFCG_RS18500 or WP_002362372.1
   MetaNetX MNXR53366

14. myristoyl-1-acylglycerol-3-phosphate O-acyltransferase (ACOAAGPAT140), EC 2.3.1.51
   1-tetradecanoyl-sn-glycerol 3-phosphate + Tetradecanoyl-CoA (n-C14:0CoA) → Coenzyme A + 1,2-ditetradecanoyl-sn-glycerol 3-phosphate  (cytosol)
   Genes: WP_002356461.1 or EFCG_RS17875
   MetaNetX MNXR94333

15. CDP-diacylglycerol synthetase (n-C14:0) (DASYN140), EC 2.7.7.41
   CTP + proton + 1,2-ditetradecanoyl-sn-glycerol 3-phosphate → CDP-1,2-ditetradecanoylglycerol + Diphosphate  (cytosol)
   Genes: EFCG_RS17125 or WP_002359680.1
   MetaNetX MNXR82152

16. Phosphatidylglycerol synthase (n-C14:0) (PGSA140), EC 2.7.8.5
   CDP-1,2-ditetradecanoylglycerol + Glycerol 3-phosphate → CMP + proton + Phosphatidylglycerophosphate (ditetradecanoyl, n-C14:0)  (cytosol)
   Genes: EFCG_RS06215 or WP_002365382.1
   MetaNetX MNXR69693

17. phosphatidylglycerol phosphate phosphatase (n-C14:0) (PGPP140), EC 3.1.3.27
   Water + Phosphatidylglycerophosphate (ditetradecanoyl, n-C14:0) → Phosphatidylglycerol (ditetradecanoyl, n-C14:0) + hydrogenphosphate  (cytosol)
   Genes: WP_002355457.1
   MetaNetX MNXR94243

18. myristoyl-cardiolipin synthase (CLPNS140), EC 2.7.8.-
   2 Phosphatidylglycerol (ditetradecanoyl, n-C14:0) ⇌ cardiolipin (tetratetradecanoyl, n-C14:0) + Glycerol  (cytosol)
   Genes: EFCG_RS08225 or EFCG_RS13970
   MetaNetX MNXR94338

19. palmitoyl-cardiolipin synthase (CLPNS160), EC 2.7.8.-
   2 Phosphatidylglycerol (dihexadecanoyl, n-C16:0) ⇌ cardiolipin (tetrahexadecanoyl, n-C16:0) + Glycerol  (cytosol)
   Genes: EFCG_RS08225 or EFCG_RS13970
   MetaNetX MNXR80553

20. stearoyl-cardiolipin synthase (CLPNS180), EC 2.7.8.-
   2 Phosphatidylglycerol (dioctadecanoyl, n-C18:0) ⇌ cardiolipin (tetraoctadecanoyl, n-C18:0) + Glycerol  (cytosol)
   Genes: EFCG_RS08225 or EFCG_RS13970
   MetaNetX MNXR80555

21. anteisopentadecanoyl-cardiolipin synthase (CLPNSAI15), EC 2.7.8.-
   2 Phosphatidylglycerol (12-methyl-tetradecanoyl, anteiso-C15) ⇌ cardiolipin (12-methyl-tetradecanoyl, anteiso-C15) + Glycerol  (cytosol)
   Genes: EFCG_RS08225 or EFCG_RS13970
   MetaNetX MNXR80560

22. anteisoheptadecanoyl-cardiolipin synthase (CLPNSAI17), EC 2.7.8.-
   2 Phosphatidylglycerol (14-methyl-hexadecanoyl, anteiso-C17) ⇌ cardiolipin (14-methyl-hexadecanoyl, anteiso-C17) + Glycerol  (cytosol)
   Genes: EFCG_RS08225 or EFCG_RS13970
   MetaNetX MNXR80557

23. isotetradecanoyl-cardiolipin synthase (CLPNSI14), EC 2.7.8.-
   2 Phosphatidylglycerol (12-methyltridecanoyl, iso-C14) ⇌ cardiolipin (12-methyl-tridecanoyl, iso-C14) + Glycerol  (cytosol)
   Genes: EFCG_RS13970 or EFCG_RS08225
   MetaNetX MNXR80558

24. isopentadecanoyl-cardiolipin synthase (CLPNSI15), EC 2.7.8.-
   2 Phosphatidylglycerol (13-methyltetradecanoyl, iso-C15) ⇌ cardiolipin (13-methyl-tetradecanoyl, iso-C15) + Glycerol  (cytosol)
   Genes: EFCG_RS08225 or EFCG_RS13970
   MetaNetX MNXR80559

25. isohexadecanoyl-cardiolipin synthase (CLPNSI16), EC 2.7.8.-
   2 Phosphatidylglycerol (14-methylpentadecanoyl, iso-C16) ⇌ cardiolipin (14-methyl-pentadecanoyl, iso-C16) + Glycerol  (cytosol)
   Genes: EFCG_RS13970 or EFCG_RS08225
   MetaNetX MNXR80561

26. isoheptadecanoyl-cardiolipin synthase (CLPNSI17), EC 2.7.8.-
   2 Phosphatidylglycerol (15-methyl-hexadecanoyl, iso-C17) ⇌ cardiolipin (15-methyl-hexadecanoyl, iso-C17) + Glycerol  (cytosol)
   Genes: EFCG_RS13970 or EFCG_RS08225
   MetaNetX MNXR80556

27. Glycerol dehydrogenase (GLYCDx), EC 1.1.1.6
   Glycerol + Nicotinamide adenine dinucleotide → glycerone + proton + Nicotinamide adenine dinucleotide - reduced  (cytosol)
   Genes: (WP_002363858.1 or EFCG_RS13085 or EFCG_RS09455 or WP_002361353.1 or EFCG_RS06245) or (WP_002363858.1 or WP_002361353.1 or EFCG_RS06245 or EFCG_RS09455 or EFCG_RS13085)
   MetaNetX MNXR69172

28. Glycerol Kinase (GLYK), EC 2.7.1.30
   ATP + Glycerol → ADP + Glycerol 3-phosphate + proton  (cytosol)
   Genes: EFCG_RS15565 or WP_002362033.1
   Rhea 21647; KEGG R00847; MetaNetX MNXR100348

29. glycerol-3-phosphate acyltransferase (C12:0) (G3PAT120), EC 2.3.1.15
   Dodecanoyl-ACP (n-C12:0ACP) + Glycerol 3-phosphate → 1-acyl-sn-glycerol 3-phosphate(2-) + acyl carrier protein  (cytosol)
   Genes: WP_002360243.1 or (EFCG_RS06400 and EFCG_RS14125)
   MetaNetX MNXR55513

30. 1-tetradecanoyl-sn-glycerol 3-phosphate O-acyltransferase (n-C12:0) (AGPAT120), EC 2.3.1.51
   1-acyl-sn-glycerol 3-phosphate(2-) + Dodecanoyl-ACP (n-C12:0ACP) → acyl carrier protein + 1,2-didodecanoyl-sn-glycerol 3-phosphate  (cytosol)
   Genes: EFCG_RS17875 or WP_002356461.1
   MetaNetX MNXR68311

31. CDP-diacylglycerol synthetase (n-C12:0) (DASYN120), EC 2.7.7.41
   CTP + proton + 1,2-didodecanoyl-sn-glycerol 3-phosphate → CDP-1,2-didodecanoylglycerol + Diphosphate  (cytosol)
   Genes: WP_002359680.1 or EFCG_RS17125
   MetaNetX MNXR68647

32. Phosphatidylglycerol synthase (n-C12:0) (PGSA120), EC 2.7.8.5
   CDP-1,2-didodecanoylglycerol + Glycerol 3-phosphate → CMP + proton + Phosphatidylglycerophosphate (didodecanoyl, n-C12:0)  (cytosol)
   Genes: WP_002365382.1 or EFCG_RS06215
   MetaNetX MNXR69692

33. phosphatidylglycerol phosphate phosphatase (n-C14:0) (PGPP120), EC 3.1.3.27
   Water + Phosphatidylglycerophosphate (didodecanoyl, n-C12:0) → Phosphatidylglycerol (didodecanoyl, n-C12:0) + hydrogenphosphate  (cytosol)
   Genes: WP_002355457.1
   MetaNetX MNXR69680

34. Lysophospholipase L1 (2-acylglycerophosphotidate, n-C12:0) (LPLIPAL1A120), EC 3.1.1.5
   1-acyl-sn-glycerol 3-phosphate(2-) + Water → laurate + Glycerol 3-phosphate + proton  (cytosol)
   Genes: EFCG_RS10955
   MetaNetX MNXR3269

35. glycerol-3-phosphate acyltransferase (C14:0) (G3PAT140), EC 2.3.1.15
   Glycerol 3-phosphate + Myristoyl-ACP (n-C14:0ACP) → 1-tetradecanoyl-sn-glycerol 3-phosphate + acyl carrier protein  (cytosol)
   Genes: WP_002360243.1 or (EFCG_RS06400 and EFCG_RS14125)
   MetaNetX MNXR69065

36. 1-tetradecanoyl-sn-glycerol 3-phosphate O-acyltransferase (n-C14:0) (AGPAT140), EC 2.3.1.51
   1-tetradecanoyl-sn-glycerol 3-phosphate + Myristoyl-ACP (n-C14:0ACP) → acyl carrier protein + 1,2-ditetradecanoyl-sn-glycerol 3-phosphate  (cytosol)
   Genes: EFCG_RS17875 or WP_002356461.1
   MetaNetX MNXR81582

37. Lysophospholipase L1 (2-acylglycerophosphotidate, n-C14:0) (LPLIPAL1A140), EC 3.1.1.5
   1-tetradecanoyl-sn-glycerol 3-phosphate + Water → Glycerol 3-phosphate + proton + tetradecanoate (n-C14:0)  (cytosol)
   Genes: EFCG_RS10955
   MetaNetX MNXR3270

38. glycerol-3-phosphate acyltransferase (C14:1) (G3PAT141), EC 2.3.1.15
   Glycerol 3-phosphate + cis-tetradec-7-enoyl-[acyl-carrier protein] (n-C14:1) → 1-tetradec-7-enoyl-sn-glycerol 3-phosphate + acyl carrier protein  (cytosol)
   Genes: WP_002360243.1 or (EFCG_RS14125 and EFCG_RS06400)
   MetaNetX MNXR69066

39. 1-tetradec-7-enoyl-sn-glycerol 3-phosphate O-acyltransferase (n-C14:1) (AGPAT141), EC 2.3.1.51
   1-tetradec-7-enoyl-sn-glycerol 3-phosphate + cis-tetradec-7-enoyl-[acyl-carrier protein] (n-C14:1) → acyl carrier protein + 1,2-ditetradec-7-enoyl-sn-glycerol 3-phosphate  (cytosol)
   Genes: EFCG_RS17875 or WP_002356461.1
   MetaNetX MNXR68313

40. CDP-diacylglycerol synthetase (n-C14:1) (DASYN141), EC 2.7.7.41
   CTP + proton + 1,2-ditetradec-7-enoyl-sn-glycerol 3-phosphate → CDP-1,2-ditetradec-7-enoylglycerol + Diphosphate  (cytosol)
   Genes: WP_002359680.1 or EFCG_RS17125
   MetaNetX MNXR68649

41. Phosphatidylglycerol synthase (n-C14:1) (PGSA141), EC 2.7.8.5
   CDP-1,2-ditetradec-7-enoylglycerol + Glycerol 3-phosphate → CMP + proton + Phosphatidylglycerophosphate (ditetradec-7-enoyl, n-C14:1)  (cytosol)
   Genes: WP_002365382.1 or EFCG_RS06215
   MetaNetX MNXR69694

42. phosphatidylglycerol phosphate phosphatase (n-C14:1) (PGPP141), EC 3.1.3.27
   Water + Phosphatidylglycerophosphate (ditetradec-7-enoyl, n-C14:1) → Phosphatidylglycerol (ditetradec-7-enoyl, n-C14:1) + hydrogenphosphate  (cytosol)
   Genes: WP_002355457.1
   MetaNetX MNXR94244

43. Lysophospholipase L1 (2-acylglycerophosphotidate, n-C14:1) (LPLIPAL1A141), EC 3.1.1.5
   1-tetradec-7-enoyl-sn-glycerol 3-phosphate + Water → Glycerol 3-phosphate + proton + tetradecenoate (n-C14:1)  (cytosol)
   Genes: EFCG_RS10955
   MetaNetX MNXR69333

44. glycerol-3-phosphate acyltransferase (C16:0) (G3PAT160), EC 2.3.1.15
   Glycerol 3-phosphate + Palmitoyl-ACP (n-C16:0ACP) → 1-hexadecanoyl-sn-glycerol 3-phosphate + acyl carrier protein  (cytosol)
   Genes: WP_002360243.1 or (EFCG_RS14125 and EFCG_RS06400)
   MetaNetX MNXR69067

45. palmitoyl-1-acylglycerol-3-phosphate O-acyltransferase (ACOAAGPAT160), EC 2.3.1.51
   1-hexadecanoyl-sn-glycerol 3-phosphate + Palmitoyl-CoA (n-C16:0CoA) → Coenzyme A + 1,2-dihexadecanoyl-sn-glycerol 3-phosphate  (cytosol)
   Genes: WP_002356461.1 or EFCG_RS17875
   MetaNetX MNXR94332

46. CDP-diacylglycerol synthetase (n-C16:0) (DASYN160), EC 2.7.7.41
   CTP + proton + 1,2-dihexadecanoyl-sn-glycerol 3-phosphate → CDP-1,2-dihexadecanoylglycerol + Diphosphate  (cytosol)
   Genes: EFCG_RS17125 or WP_002359680.1
   MetaNetX MNXR82153

47. Phosphatidylglycerol synthase (n-C16:0) (PGSA160), EC 2.7.8.5
   CDP-1,2-dihexadecanoylglycerol + Glycerol 3-phosphate → CMP + proton + Phosphatidylglycerophosphate (dihexadecanoyl, n-C16:0)  (cytosol)
   Genes: WP_002365382.1 or EFCG_RS06215
   MetaNetX MNXR69695

48. phosphatidylglycerol phosphate phosphatase (n-C16:0) (PGPP160), EC 3.1.3.27
   Water + Phosphatidylglycerophosphate (dihexadecanoyl, n-C16:0) → Phosphatidylglycerol (dihexadecanoyl, n-C16:0) + hydrogenphosphate  (cytosol)
   Genes: WP_002355457.1
   MetaNetX MNXR69683

49. 1-hexadecanoyl-sn-glycerol 3-phosphate O-acyltransferase (n-C16:0) (AGPAT160), EC 2.3.1.51
   1-hexadecanoyl-sn-glycerol 3-phosphate + Palmitoyl-ACP (n-C16:0ACP) → acyl carrier protein + 1,2-dihexadecanoyl-sn-glycerol 3-phosphate  (cytosol)
   Genes: WP_002356461.1 or EFCG_RS17875
   MetaNetX MNXR81583

50. Lysophospholipase L1 (2-acylglycerophosphotidate, n-C16:0) (LPLIPAL1A160), EC 3.1.1.5
   1-hexadecanoyl-sn-glycerol 3-phosphate + Water → Glycerol 3-phosphate + proton + Hexadecanoate (n-C16:0)  (cytosol)
   Genes: EFCG_RS10955
   MetaNetX MNXR69334

51. glycerol-3-phosphate acyltransferase (C16:1) (G3PAT161), EC 2.3.1.15
   Glycerol 3-phosphate + cis-hexadec-9-enoyl-[acyl-carrier protein] (n-C16:1) → 1-hexadec-9-enoyl-sn-glycerol 3-phosphate + acyl carrier protein  (cytosol)
   Genes: WP_002360243.1 or (EFCG_RS14125 and EFCG_RS06400)
   MetaNetX MNXR82925

52. 1-hexadec-7-enoyl-sn-glycerol 3-phosphate O-acyltransferase (n-C16:1) (AGPAT161), EC 2.3.1.51
   1-hexadec-9-enoyl-sn-glycerol 3-phosphate + cis-hexadec-9-enoyl-[acyl-carrier protein] (n-C16:1) → acyl carrier protein + 1,2-dihexadec-9-enoyl-sn-glycerol 3-phosphate  (cytosol)
   Genes: EFCG_RS17875 or WP_002356461.1
   MetaNetX MNXR81585

53. CDP-diacylglycerol synthetase (n-C16:1) (DASYN161), EC 2.7.7.41
   CTP + proton + 1,2-dihexadec-9-enoyl-sn-glycerol 3-phosphate → CDP-1,2-dihexadec-9-enoylglycerol + Diphosphate  (cytosol)
   Genes: WP_002359680.1 or EFCG_RS17125
   MetaNetX MNXR68652

54. Phosphatidylglycerol synthase (n-C16:1) (PGSA161), EC 2.7.8.5
   CDP-1,2-dihexadec-9-enoylglycerol + Glycerol 3-phosphate → CMP + proton + Phosphatidylglycerophosphate (dihexadec-9-enoyl, n-C16:1)  (cytosol)
   Genes: EFCG_RS06215 or WP_002365382.1
   MetaNetX MNXR69697

55. phosphatidylglycerol phosphate phosphatase (n-C16:1) (PGPP161), EC 3.1.3.27
   Water + Phosphatidylglycerophosphate (dihexadec-9-enoyl, n-C16:1) → Phosphatidylglycerol (dihexadec-9-enoyl, n-C16:1) + hydrogenphosphate  (cytosol)
   Genes: WP_002355457.1
   MetaNetX MNXR69685

56. Lysophospholipase L1 (2-acylglycerophosphotidate, n-C16:1) (LPLIPAL1A161), EC 3.1.1.5
   1-hexadec-9-enoyl-sn-glycerol 3-phosphate + Water → Glycerol 3-phosphate + proton + Hexadecenoate (n-C16:1)  (cytosol)
   Genes: EFCG_RS10955
   MetaNetX MNXR80380

57. glycerol-3-phosphate acyltransferase (C18:0) (G3PAT180), EC 2.3.1.15
   Glycerol 3-phosphate + Octadecanoyl-ACP (n-C18:0ACP) → 1-octadecanoyl-sn-glycerol 3-phosphate + acyl carrier protein  (cytosol)
   Genes: WP_002360243.1 or (EFCG_RS14125 and EFCG_RS06400)
   MetaNetX MNXR82926

58. stearoyl-1-acylglycerol-3-phosphate O-acyltransferase (ACOAAGPAT180), EC 2.3.1.51
   1-octadecanoyl-sn-glycerol 3-phosphate + Stearoyl-CoA (n-C18:0CoA) → Coenzyme A + 1,2-dioctadecanoyl-sn-glycerol 3-phosphate  (cytosol)
   Genes: EFCG_RS17875 or WP_002356461.1
   MetaNetX MNXR94334

59. CDP-diacylglycerol synthetase (n-C18:0) (DASYN180), EC 2.7.7.41
   CTP + proton + 1,2-dioctadecanoyl-sn-glycerol 3-phosphate → CDP-1,2-dioctadecanoylglycerol + Diphosphate  (cytosol)
   Genes: WP_002359680.1 or EFCG_RS17125
   MetaNetX MNXR82154

60. Phosphatidylglycerol synthase (n-C18:0) (PGSA180), EC 2.7.8.5
   CDP-1,2-dioctadecanoylglycerol + Glycerol 3-phosphate → CMP + proton + Phosphatidylglycerophosphate (dioctadecanoyl, n-C18:0)  (cytosol)
   Genes: WP_002365382.1 or EFCG_RS06215
   MetaNetX MNXR69698

61. phosphatidylglycerol phosphate phosphatase (n-C18:0) (PGPP180), EC 3.1.3.27
   Water + Phosphatidylglycerophosphate (dioctadecanoyl, n-C18:0) → Phosphatidylglycerol (dioctadecanoyl, n-C18:0) + hydrogenphosphate  (cytosol)
   Genes: WP_002355457.1
   MetaNetX MNXR69686

62. Phosphatidylserine syntase (n-C18:0) (PSSA180), EC 2.7.8.8
   CDP-1,2-dioctadecanoylglycerol + L-serine → CMP + proton + phosphatidylserine (dioctadecanoyl, n-C18:0)  (cytosol)
   MetaNetX MNXR69817

63. Phosphatidylserine decarboxylase (n-C18:0) (PSD180), EC 4.1.1.65
   proton + phosphatidylserine (dioctadecanoyl, n-C18:0) → Carbon dioxide + phosphatidylethanolamine (dioctadecanoyl, n-C18:0)  (cytosol)
   MetaNetX MNXR69806

64. Phosphatidate phosphatase (n-C18:0) (PAPA180), EC 3.1.3.4
   Water + 1,2-dioctadecanoyl-sn-glycerol 3-phosphate → 1,2-Diacyl-sn-glycerol (dioctadecanoyl, n-C18:0) + hydrogenphosphate  (cytosol)
   MetaNetX MNXR94236

65. diacylglycerol kinase (n-C18:0) (DAGK180), EC 2.7.1.107
   1,2-Diacyl-sn-glycerol (dioctadecanoyl, n-C18:0) + ATP → ADP + proton + 1,2-dioctadecanoyl-sn-glycerol 3-phosphate  (cytosol)
   Genes: WP_002355572.1 or EFCG_RS16775 or WP_002362274.1 or WP_002356498.1
   MetaNetX MNXR94183

66. 1-octadecanoyl-sn-glycerol 3-phosphate O-acyltransferase (n-C18:0) (AGPAT180), EC 2.3.1.51
   1-octadecanoyl-sn-glycerol 3-phosphate + Octadecanoyl-ACP (n-C18:0ACP) → acyl carrier protein + 1,2-dioctadecanoyl-sn-glycerol 3-phosphate  (cytosol)
   Genes: WP_002356461.1 or EFCG_RS17875
   MetaNetX MNXR81586

67. Lysophospholipase L1 (2-acylglycerophosphotidate, n-C18:0) (LPLIPAL1A180), EC 3.1.1.5
   1-octadecanoyl-sn-glycerol 3-phosphate + Water → Glycerol 3-phosphate + proton + octadecanoate (n-C18:0)  (cytosol)
   Genes: EFCG_RS10955
   MetaNetX MNXR69336

68. glycerol-3-phosphate acyltransferase (C18:1) (G3PAT181), EC 2.3.1.15
   Glycerol 3-phosphate + cis-octadec-11-enoyl-[acyl-carrier protein] (n-C18:1) → 1-octadec-11-enoyl-sn-glycerol 3-phosphate + acyl carrier protein  (cytosol)
   Genes: WP_002360243.1 or (EFCG_RS06400 and EFCG_RS14125)
   MetaNetX MNXR82928

69. 1-octadec-7-enoyl-sn-glycerol 3-phosphate O-acyltransferase (n-C18:1) (AGPAT181), EC 2.3.1.51
   1-octadec-11-enoyl-sn-glycerol 3-phosphate + cis-octadec-11-enoyl-[acyl-carrier protein] (n-C18:1) → acyl carrier protein + 1,2-dioctadec-11-enoyl-sn-glycerol 3-phosphate  (cytosol)
   Genes: EFCG_RS17875 or WP_002356461.1
   MetaNetX MNXR81588

70. CDP-diacylglycerol synthetase (n-C18:1) (DASYN181), EC 2.7.7.41
   CTP + proton + 1,2-dioctadec-11-enoyl-sn-glycerol 3-phosphate → CDP-1,2-dioctadec-11-enoylglycerol + Diphosphate  (cytosol)
   Genes: WP_002359680.1 or EFCG_RS17125
   MetaNetX MNXR68654

71. Phosphatidylglycerol synthase (n-C18:1) (PGSA181), EC 2.7.8.5
   CDP-1,2-dioctadec-11-enoylglycerol + Glycerol 3-phosphate → CMP + proton + Phosphatidylglycerophosphate (dioctadec-11-enoyl, n-C18:1)  (cytosol)
   Genes: WP_002365382.1 or EFCG_RS06215
   MetaNetX MNXR69699

72. phosphatidylglycerol phosphate phosphatase (n-C18:1) (PGPP181), EC 3.1.3.27
   Water + Phosphatidylglycerophosphate (dioctadec-11-enoyl, n-C18:1) → Phosphatidylglycerol (dioctadec-11-enoyl, n-C18:1) + hydrogenphosphate  (cytosol)
   Genes: WP_002355457.1
   MetaNetX MNXR69687

73. Lysophospholipase L1 (2-acylglycerophosphotidate, n-C18:1) (LPLIPAL1A181), EC 3.1.1.5
   1-octadec-11-enoyl-sn-glycerol 3-phosphate + Water → Glycerol 3-phosphate + proton + octadecenoate (n-C18:1)  (cytosol)
   Genes: EFCG_RS10955
   MetaNetX MNXR69337

74. anteisopentadecanoyl-glycerol-3-phosphate O-acyltransferase (G3PATAI15), EC 2.3.1.15
   fa4coa,Anteiso-C15:0 CoA Anteisopentadecanoyl-CoA + Glycerol 3-phosphate + proton → 1-anteisopentadecanoyl-sn-glycerol 3-phosphate (12-methyl-tetradecanoyl, anteiso-C15) + Coenzyme A  (cytosol)
   Genes: WP_002360243.1 or (EFCG_RS06400 and EFCG_RS14125)
   MetaNetX MNXR28666

75. anteisopentadecanoyl-1-acylglycerol-3-phosphate O-acyltransferase (ACOAAGPATAI15), EC 2.3.1.51
   1-anteisopentadecanoyl-sn-glycerol 3-phosphate (12-methyl-tetradecanoyl, anteiso-C15) + fa4coa,Anteiso-C15:0 CoA Anteisopentadecanoyl-CoA → Coenzyme A + proton + 1,2-dianteisopentadecanoyl-sn-glycerol 3-phosphate (12-methyl-tetradecanoyl, anteiso-C15)  (cytosol)
   Genes: EFCG_RS17875 or WP_002356461.1
   MetaNetX MNXR28675

76. anteisopentadecanoyl-phosphatidate cytidylyltransferase (DASYNAI15), EC 2.7.7.41
   CTP + proton + 1,2-dianteisopentadecanoyl-sn-glycerol 3-phosphate (12-methyl-tetradecanoyl, anteiso-C15) → CDP-1,2-dianteisopentadecanoylglycerol (12-methyl-tetradecanoyl, anteiso-C15) + Diphosphate  (cytosol)
   Genes: WP_002359680.1 or EFCG_RS17125
   MetaNetX MNXR80505

77. anteisopentadecanoyl-CDPdiacylglycerolsn-glycerol-3-phosphate 3-phosphatidyltransferase (PGSAAI15), EC 2.7.8.5
   CDP-1,2-dianteisopentadecanoylglycerol (12-methyl-tetradecanoyl, anteiso-C15) + Glycerol 3-phosphate → CMP + proton + Phosphatidylglycerophosphate (12-methyl-tetradecanoyl, anteiso-C15)  (cytosol)
   Genes: WP_002365382.1 or EFCG_RS06215
   MetaNetX MNXR28720

78. anteisopentadecanoyl-Phosphatidylglycerophosphate phosphohydrolase (PGPPAI15), EC 3.1.3.27
   Water + Phosphatidylglycerophosphate (12-methyl-tetradecanoyl, anteiso-C15) → Phosphatidylglycerol (12-methyl-tetradecanoyl, anteiso-C15) + hydrogenphosphate  (cytosol)
   Genes: WP_002355457.1
   MetaNetX MNXR28726

79. anteisoheptadecanoyl-glycerol-3-phosphate O-acyltransferase (G3PATAI17), EC 2.3.1.15
   fa12coa,Anteiso-C17:0 CoA Anteisoheptadecanoyl-CoA + Glycerol 3-phosphate → 1-anteisoheptadecanoyl-sn-glycerol 3-phosphate (14-methyl-hexadecanoyl, anteiso-C17) + Coenzyme A  (cytosol)
   Genes: WP_002360243.1 or (EFCG_RS06400 and EFCG_RS14125)
   MetaNetX MNXR28663

80. anteisoheptadecanoyl-1-acylglycerol-3-phosphate O-acyltransferase (ACOAAGPATAI17), EC 2.3.1.51
   1-anteisoheptadecanoyl-sn-glycerol 3-phosphate (14-methyl-hexadecanoyl, anteiso-C17) + fa12coa,Anteiso-C17:0 CoA Anteisoheptadecanoyl-CoA → Coenzyme A + 1,2-dianteisoheptadecanoyl-sn-glycerol 3-phosphate (14-methyl-hexadecanoyl, anteiso-C17)  (cytosol)
   Genes: EFCG_RS17875 or WP_002356461.1
   MetaNetX MNXR28671

81. anteisoheptadecanoyl-phosphatidate cytidylyltransferase (DASYNAI17), EC 2.7.7.41
   CTP + proton + 1,2-dianteisoheptadecanoyl-sn-glycerol 3-phosphate (14-methyl-hexadecanoyl, anteiso-C17) → CDP-1,2-dianteisoheptadecanoylglycerol (14-methyl-hexadecanoyl, anteiso-C17) + Diphosphate  (cytosol)
   Genes: WP_002359680.1 or EFCG_RS17125
   MetaNetX MNXR80502

82. anteisoheptadecanoyl-CDPdiacylglycerolsn-glycerol-3-phosphate 3-phosphatidyltransferase (PGSAAI17), EC 2.7.8.5
   CDP-1,2-dianteisoheptadecanoylglycerol (14-methyl-hexadecanoyl, anteiso-C17) + Glycerol 3-phosphate → CMP + proton + Phosphatidylglycerophosphate (14-methyl-hexadecanoyl, anteiso-C17)  (cytosol)
   Genes: EFCG_RS06215 or WP_002365382.1
   MetaNetX MNXR28717

83. anteisoheptadecanoyl-Phosphatidylglycerophosphate phosphohydrolase (PGPPAI17), EC 3.1.3.27
   Water + Phosphatidylglycerophosphate (14-methyl-hexadecanoyl, anteiso-C17) → Phosphatidylglycerol (14-methyl-hexadecanoyl, anteiso-C17) + hydrogenphosphate  (cytosol)
   Genes: WP_002355457.1
   MetaNetX MNXR28723

84. anteisoheptadecanoyl-CDPdiacylglycerol-serine O-phosphatidyltransferase (PSSAAI17), EC 2.7.8.8
   CDP-1,2-dianteisoheptadecanoylglycerol (14-methyl-hexadecanoyl, anteiso-C17) + L-serine → CMP + proton + Phosphatidylserine (14-methyl-hexadecanoyl, anteiso-C17)  (cytosol)
   MetaNetX MNXR28684

85. anteisoheptadecanoyl-phosphatidylserine decarboxylase (PSDAI17), EC 4.1.1.65
   proton + Phosphatidylserine (14-methyl-hexadecanoyl, anteiso-C17) → Carbon dioxide + Phosphatidylethanolamine (14-methyl-hexadecanoyl, anteiso-C17)  (cytosol)
   MetaNetX MNXR28690

86. anteisoheptadecanoyl-phosphatidic acid phosphatase (PAAI17P), EC 3.1.3.4
   Water + 1,2-dianteisoheptadecanoyl-sn-glycerol 3-phosphate (14-methyl-hexadecanoyl, anteiso-C17) → 1,2-Dianteisoheptadecanoyl-sn-glycerol + hydrogenphosphate  (cytosol)
   MetaNetX MNXR28696

87. anteisoheptadecanoyl-UDP-glucosyltransferase (monoglucosyl) (AIHDUDPMG)
   1,2-Dianteisoheptadecanoyl-sn-glycerol + UDPglucose ⇌ proton + Monoglucosyl-1,2 dianteisoheptadecanoylglycerol + UDP  (cytosol)
   MetaNetX MNXR80529

88. anteisoheptadecanoyl-UDP-glucosyltransferase (diglucosyl) (AIHDUPDG)
   Monoglucosyl-1,2 dianteisoheptadecanoylglycerol + UDPglucose ⇌ Diglucosyl-1,2 dianteisoheptadecanoylglycerol + proton + UDP  (cytosol)
   MetaNetX MNXR80520

89. anteisoheptadecanoyl-Diacylglycerol kinase (IAHDGK), EC 2.7.1.107
   1,2-Dianteisoheptadecanoyl-sn-glycerol + ATP → ADP + proton + 1,2-dianteisoheptadecanoyl-sn-glycerol 3-phosphate (14-methyl-hexadecanoyl, anteiso-C17)  (cytosol)
   Genes: WP_002362274.1 or WP_002356498.1 or EFCG_RS16775 or WP_002355572.1
   MetaNetX MNXR28711

90. isotetradecanoyl-glycerol-3-phosphate O-acyltransferase (G3PATI14), EC 2.3.1.15
   Glycerol 3-phosphate + proton + fa1coa,Iso-C14:0 CoA Isotetradecanoyl-CoA → 1-isotetradecanoyl-sn-glycerol 3-phosphate (12-methyl-tridecanoyl, iso-C14) + Coenzyme A  (cytosol)
   Genes: WP_002360243.1 or (EFCG_RS14125 and EFCG_RS06400)
   MetaNetX MNXR28664